# Lipoic acid metabolism - Escherichia coli O157:H7 EC4115 (EHEC)
KEGG pathway ecf00785
Organism: Escherichia coli O157:H7 EC4115 (EHEC) (Prokaryotes > Bacteria > Enterobacteria > Escherichia)
Projected from a reference pathway through KEGG orthologs, so not all of it need apply to this organism.
Class: Metabolism > Metabolism of cofactors and vitamins

Pyruvate oxidation, pyruvate => acetyl-CoA (module M00307, complete in this genome):
Step 1: Pyruvate + Thiamin diphosphate => 2-(alpha-Hydroxyethyl)thiamine diphosphate. Pyruvate + Thiamin diphosphate <=> 2-(alpha-Hydroxyethyl)thiamine diphosphate + CO2 (R00014, EC 1.2.4.1). Catalysed by pyruvate dehydrogenase E1 component: aceE (ECH74115_0121).
Step 2: 2-(alpha-Hydroxyethyl)thiamine diphosphate + Enzyme N6-(lipoyl)lysine <=> [Dihydrolipoyllysine-residue acetyltransferase] S-acetyldihydrolipoyllysine + Thiamin diphosphate (R03270, EC 1.2.4.1). Catalysed by pyruvate dehydrogenase E1 component: aceE.
Step 3: [Dihydrolipoyllysine-residue acetyltransferase] S-acetyldihydrolipoyllysine => Acetyl-CoA + Enzyme N6-(dihydrolipoyl)lysine. Acetyl-CoA + Enzyme N6-(dihydrolipoyl)lysine <=> CoA + [Dihydrolipoyllysine-residue acetyltransferase] S-acetyldihydrolipoyllysine (R02569, EC 2.3.1.12). Catalysed by pyruvate dehydrogenase E2 component (dihydrolipoyllysine-residue acetyltransferase): aceF (ECH74115_0122).
Alternative to steps 1-3: Pyruvate => Acetyl-CoA. Pyruvate + CoA + NAD+ <=> Acetyl-CoA + CO2 + NADH + H+ (R00209, EC 1.2.1.104). Catalysed by pyruvate dehydrogenase E1 component: aceE; dihydrolipoyl dehydrogenase: lpdA (ECH74115_0123); pyruvate dehydrogenase E2 component (dihydrolipoyllysine-residue acetyltransferase): aceF. Alternatively: 2 Reduced ferredoxin + Acetyl-CoA + CO2 + 2 H+ <=> 2 Oxidized ferredoxin + Pyruvate + CoA (R01196, EC 1.2.7.1). Catalysed by pyruvate-ferredoxin/flavodoxin oxidoreductase: ydbK (ECH74115_1998). Alternatively: Pyruvate + CoA + Oxidized flavodoxin <=> Acetyl-CoA + CO2 + Reduced flavodoxin (R10866, EC 1.2.8.1). Catalysed by pyruvate-ferredoxin/flavodoxin oxidoreductase: ydbK.
Step 4: Enzyme N6-(dihydrolipoyl)lysine <=> Enzyme N6-(lipoyl)lysine. Enzyme N6-(dihydrolipoyl)lysine + NAD+ <=> Enzyme N6-(lipoyl)lysine + NADH + H+ (R07618, EC 1.8.1.4). Catalysed by dihydrolipoyl dehydrogenase: lpdA.

Lipoic acid biosynthesis, plants and bacteria, octanoyl-ACP => dihydrolipoyl-E2/H (module M00881, complete in this genome):
Step 1: Octanoyl-[acp] => [Lipoyl-carrier protein E2]-N6-octanoyl-L-lysine. Octanoyl-[acp] + Lipoyl-carrier protein E2 <=> [Lipoyl-carrier protein E2]-N6-octanoyl-L-lysine + Acyl-carrier protein (R12427, EC 2.3.1.181). Catalysed by lipoyl(octanoyl) transferase: lipB (ECH74115_0718).
Step 2: [Lipoyl-carrier protein E2]-N6-octanoyl-L-lysine => Enzyme N6-(dihydrolipoyl)lysine. [Lipoyl-carrier protein E2]-N6-octanoyl-L-lysine + [Fe-S] cluster scaffold protein carrying a [4Fe-4S]2+ cluster + 2 S-Adenosyl-L-methionine + 2 Reduced [2Fe-2S] ferredoxin + 8 H+ <=> Enzyme N6-(dihydrolipoyl)lysine + [Fe-S] cluster scaffold protein + 2 Hydrogen sulfide + 4 Fe2+ + 2 L-Methionine + 2 5'-Deoxyadenosine + 2 Oxidized [2Fe-2S] ferredoxin (R12423, EC 2.8.1.8). Catalysed by lipoyl synthase: lipA (ECH74115_0716).
Step 3: From the substrate of step 1: Octanoyl-[acp] => [Glycine cleavage system H]-N6-octanoyl-L-lysine. Octanoyl-[acp] + Glycine cleavage system H <=> [Glycine cleavage system H]-N6-octanoyl-L-lysine + Acyl-carrier protein (R12428, EC 2.3.1.181). Catalysed by lipoyl(octanoyl) transferase: lipB.
Step 4: [Glycine cleavage system H]-N6-octanoyl-L-lysine => Dihydrolipoylprotein. [Glycine cleavage system H]-N6-octanoyl-L-lysine + [Fe-S] cluster scaffold protein carrying a [4Fe-4S]2+ cluster + 2 S-Adenosyl-L-methionine + 2 Reduced [2Fe-2S] ferredoxin + 8 H+ <=> Dihydrolipoylprotein + [Fe-S] cluster scaffold protein + 2 Hydrogen sulfide + 4 Fe2+ + 2 L-Methionine + 2 5'-Deoxyadenosine + 2 Oxidized [2Fe-2S] ferredoxin (R12424, EC 2.8.1.8). Catalysed by lipoyl synthase: lipA.

Glycine cleavage system (module M00621, complete in this genome):
Step 1: Glycine + Lipoylprotein <=> [Protein]-S8-aminomethyldihydrolipoyllysine + CO2 (R03425, EC 1.4.4.2). Catalysed by glycine cleavage system P protein (glycine dehydrogenase): gcvP (ECH74115_4194).
Step 2: [Protein]-S8-aminomethyldihydrolipoyllysine + Tetrahydrofolate <=> Dihydrolipoylprotein + 5,10-Methylenetetrahydrofolate + Ammonia (R04125, EC 2.1.2.10). Catalysed by glycine cleavage system T protein (aminomethyltransferase): gcvT (ECH74115_4196).
Step 3: Dihydrolipoylprotein <=> Lipoylprotein. Dihydrolipoylprotein + NAD+ <=> Lipoylprotein + NADH + H+ (R03815, EC 1.8.1.4). Catalysed by dihydrolipoyl dehydrogenase: lpdA.
Step 4: From the substrate of step 2: Glycine + Tetrahydrofolate => Ammonia + 5,10-Methylenetetrahydrofolate. Glycine + Tetrahydrofolate + NAD+ <=> 5,10-Methylenetetrahydrofolate + Ammonia + CO2 + NADH + H+ (R01221, EC 1.4.1.27). Catalysed by glycine cleavage system P protein (glycine dehydrogenase): gcvP; dihydrolipoyl dehydrogenase: lpdA; glycine cleavage system T protein (aminomethyltransferase): gcvT; glycine cleavage system H protein: gcvH (ECH74115_4195).

Further reactions:
2-Oxoglutarate + Thiamin diphosphate => 3-Carboxy-1-hydroxypropyl-ThPP. 2-Oxoglutarate + Thiamin diphosphate <=> 3-Carboxy-1-hydroxypropyl-ThPP + CO2 (R00621, EC 1.2.4.2). Catalysed by 2-oxoglutarate dehydrogenase E1 component: sucA (ECH74115_0818).
3-Carboxy-1-hydroxypropyl-ThPP + Enzyme N6-(lipoyl)lysine <=> [Dihydrolipoyllysine-residue succinyltransferase] S-succinyldihydrolipoyllysine + Thiamin diphosphate (R03316, EC 1.2.4.2). Catalysed by 2-oxoglutarate dehydrogenase E1 component: sucA.
[Dihydrolipoyllysine-residue succinyltransferase] S-glutaryldihydrolipoyllysine => Enzyme N6-(dihydrolipoyl)lysine + Glutaryl-CoA. Glutaryl-CoA + Enzyme N6-(dihydrolipoyl)lysine <=> CoA + [Dihydrolipoyllysine-residue succinyltransferase] S-glutaryldihydrolipoyllysine (R02571, EC 2.3.1.61). Catalysed by 2-oxoglutarate dehydrogenase E2 component (dihydrolipoamide succinyltransferase): sucB (ECH74115_0819).
[Dihydrolipoyllysine-residue succinyltransferase] S-succinyldihydrolipoyllysine => Succinyl-CoA + Enzyme N6-(dihydrolipoyl)lysine. Succinyl-CoA + Enzyme N6-(dihydrolipoyl)lysine <=> CoA + [Dihydrolipoyllysine-residue succinyltransferase] S-succinyldihydrolipoyllysine (R02570, EC 2.3.1.61). Catalysed by 2-oxoglutarate dehydrogenase E2 component (dihydrolipoamide succinyltransferase): sucB.
(R)-Lipoate => Lipoyl-AMP. ATP + (R)-Lipoate <=> Diphosphate + Lipoyl-AMP (R07770, EC 6.3.1.20). Catalysed by lipoate---protein ligase: ECH74115_5901.
Octanoic acid => [Lipoyl-carrier protein E2]-N6-octanoyl-L-lysine. ATP + Octanoic acid + Lipoyl-carrier protein E2 <=> [Lipoyl-carrier protein E2]-N6-octanoyl-L-lysine + AMP + Diphosphate (R12429, EC 6.3.1.20). Catalysed by lipoate---protein ligase: ECH74115_5901.
(R)-Lipoate => Lipoylprotein. ATP + (R)-Lipoate + Glycine cleavage system H <=> Lipoylprotein + AMP + Diphosphate (R12433, EC 6.3.1.20). Catalysed by lipoate---protein ligase: ECH74115_5901.
Dihydrolipoate => Dihydrolipoyl-AMP. ATP + Dihydrolipoate <=> Dihydrolipoyl-AMP + Diphosphate (R12434). Catalysed by lipoate---protein ligase: ECH74115_5901.
(R)-Lipoate => Enzyme N6-(lipoyl)lysine. ATP + (R)-Lipoate + Lipoyl-carrier protein E2 <=> Enzyme N6-(lipoyl)lysine + AMP + Diphosphate (R12449, EC 6.3.1.20). Catalysed by lipoate---protein ligase: ECH74115_5901.

Modules complete in this genome:
Glycine cleavage system (M00621)
Pyruvate oxidation, pyruvate => acetyl-CoA (M00307)
Lipoic acid biosynthesis, plants and bacteria, octanoyl-ACP => dihydrolipoyl-E2/H (M00881)
